AGORA2 Acinetobacter lwoffii CIP 70 31: Phenylalanine metabolism
Organism: Acinetobacter lwoffii CIP 70 31
24 reactions and 28 genes.

1. 3-hydroxycinnamate hydroxylase (3HCINNMH), EC 1.14.13.-
   3-hydroxycinnamic acid + H+ + NADH + O2 → 2,3-dihydroxicinnamic acid + H2O + NAD+  (cytosol)
   Genes: F924_RS10680

2. 2,3-dihydroxycinnamate 1,2-dioxygenase (DHCINDO), EC 1.13.11.16
   2,3-dihydroxicinnamic acid + O2 → H+ + 2-hydroxy-6-ketononatrienedioate  (cytosol)
   Genes: F924_RS06110

3. 3-(3-hydroxy-phenyl)propionate hydroxylase (3HPPPNH), EC 1.14.13.-
   3-(3-hydroxy-phenyl)propionate + H+ + NADH + O2 → 3-(2,3-Dihydroxyphenyl)propanoate + H2O + NAD+  (cytosol)
   Genes: F924_RS10680

4. 2,3-dihydroxypheylpropionate 1,2-dioxygenase (HPPPNDO), EC 1.13.11.16
   3-(2,3-Dihydroxyphenyl)propanoate + O2 → H+ + 2-Hydroxy-6-oxonona-2,4-diene-1,9-dioate  (cytosol)
   Genes: F924_RS06110

5. Cinnamate dioxygenase (CINNDO), EC 1.14.12.19, 1.14.12.-
   trans-Cinnamate + H+ + NADH + O2 → cis-3-(3-carboxyethenyl)-3,5-cyclohexadiene-1,2-diol + NAD+  (cytosol)
   Genes: F924_RS06090 or F924_RS06095

6. 2,3-dihydroxycinnamate dehydrogenase (DHCIND), EC 1.3.1.87
   cis-3-(3-carboxyethenyl)-3,5-cyclohexadiene-1,2-diol + NAD+ → 2,3-dihydroxicinnamic acid + H+ + NADH  (cytosol)
   Genes: F924_RS06105

7. 3-deoxy-D-arabino-heptulosonate 7-phosphate synthetase (DDPA), EC 4.1.2.15
   D-Erythrose 4-phosphate + H2O + Phosphoenolpyruvate → 2-Dehydro-3-deoxy-D-arabino-heptonate 7-phosphate + phosphate  (cytosol)
   Genes: unknown genes and (F924_RS00630 or F924_RS00495)

8. 3-dehydroquinate synthase (DHQS), EC 4.2.3.4
   2-Dehydro-3-deoxy-D-arabino-heptonate 7-phosphate → 3-Dehydroquinate + phosphate  (cytosol)
   Genes: F924_RS04250 or WP_005101377.1

9. 3-dehydroquinate dehydratase, irreversible (DHQTi), EC 4.2.1.10
   3-Dehydroquinate → 3-Dehydroshikimate + H2O  (cytosol)
   Genes: F924_RS02595 or aroQ

10. shikimate dehydrogenase (SHK3Dr), EC 1.1.1.25
   3-Dehydroshikimate + H+ + NADPH ⇌ NADP+ + Shikimate  (cytosol)
   Genes: F924_RS03790 or WP_005101238.1

11. shikimate kinase (SHKK), EC 2.7.1.71
   ATP + Shikimate → ADP + H+ + Shikimate 5-phosphate  (cytosol)
   Genes: 1217667.3.3318_1.peg

12. 3-phosphoshikimate 1-carboxyvinyltransferase (PSCVT), EC 2.5.1.19
   Phosphoenolpyruvate + Shikimate 5-phosphate ⇌ 5-O-(1-Carboxyvinyl)-3-phosphoshikimate + phosphate  (cytosol)
   Genes: 1217667.3.787_23.peg

13. chorismate synthase (CHORS), EC 4.2.3.5
   5-O-(1-Carboxyvinyl)-3-phosphoshikimate → chorismate + phosphate  (cytosol)
   Genes: 1217667.3.2554_9.peg

14. chorismate mutase (CHORM), EC 5.4.99.5
   chorismate → Prephenate  (cytosol)
   Genes: 1217667.3.789_10_13.peg

15. L-arogenate:2-oxoglutarate aminotransferase (LARGNAT), EC 2.6.1.57
   L-Arogenate + Oxaloacetate ⇌ L-aspartate + Prephenate  (cytosol)
   Genes: 1217667.3.2076_20.peg or 1217667.3.2274_21.peg or 1217667.3.2635_21.peg or 1217667.3.788_17.peg

16. prephenate dehydratase (PPNDH), EC 4.2.1.51
   H+ + Prephenate → CO2 + H2O + keto-phenylpyruvate  (cytosol)
   Genes: 1217667.3.789_10_13.peg

17. Phenylalanine Transaminase (PHETA1), EC 2.6.1.1, 2.6.1.42, 2.6.1.5, 2.6.1.57, 2.6.1.58, 2.6.1.9
   2-Oxoglutarate + L-phenylalanine ⇌ L-glutamate + keto-phenylpyruvate  (cytosol)
   Genes: 1217667.3.2076_20.peg or 1217667.3.2274_21.peg or 1217667.3.2635_21.peg or 1217667.3.788_17.peg

18. Melilotate 3-monooxygenase (MELTOX), EC 1.14.13.4
   H+ + Melilotate + NADH + O2 → 3-(2,3-Dihydroxyphenyl)propanoate + H2O + NAD+  (cytosol)
   Genes: F924_RS10680

19. 2-oxopent-4-enoate hydratase (OP4ENH), EC 4.2.1.80
   H2O + 2-Oxopent-4-enoate → 4-Hydroxy-2-oxopentanoate  (cytosol)
   Genes: F924_RS06055

20. 4-hydroxy-2-oxopentanoate aldolase (HOPNTAL), EC 4.1.3.39
   4-Hydroxy-2-oxopentanoate → Acetaldehyde + Pyruvate  (cytosol)
   Genes: (WP_005102984.1 or F924_RS06065) or (WP_005102984.1 or F924_RS06065)

21. Phenylacetate Coenzyme A Ligase (PACCOAL), EC 6.2.1.30
   ATP + CoA + phenylacetate → AMP + phenylacetyl-CoA(4-) + Diphosphate  (cytosol)
   Genes: F924_RS15095

22. L-Phenylalanine Carboxy-Lyase (PHYCBOXL), EC 4.1.1.28, 4.1.1.53
   H+ + L-phenylalanine → CO2 + 2-phenylethanamine  (cytosol)
   Genes: F924_RS15765 or WP_005104990.1

23. Phenylpropanoate Dioxygenase (PPPNDO), EC 1.14.12.19
   H+ + NADH + O2 + Phenylpropanoate → cis-3-(3-carboxyethyl)-3,5-cyclohexadiene-1,2-diol + NAD+  (cytosol)
   Genes: F924_RS06090 or F924_RS06095 or (unknown gene and F924_RS06100)

24. 2,3-dihydroxyphenylpropionate dehydrogenase (DHPPD), EC 1.3.1.87
   cis-3-(3-carboxyethyl)-3,5-cyclohexadiene-1,2-diol + NAD+ → 3-(2,3-Dihydroxyphenyl)propanoate + H+ + NADH  (cytosol)
   Genes: F924_RS06105